blankName (saracardoso/Metabolic_Models): Acyl-CoA hydrolysis
Organism: Homo sapiens
62 reactions and 8 genes.

- H2O + propanoyl-CoA => CoA + H+ + propanoate in the cytosol. MAR00154 (EC 3.1.2.2), encoded by ACOT7 or ACOT2 or ACOT9 or BAAT or ACOT4 or ACOT1 or ACOT6. PMID 11013297, 11013297. Closed in the default model.
- H2O + lauroyl-CoA => CoA + H+ + lauric acid in the cytosol. MAR00189 (EC 3.1.2.2), encoded by ACOT7 or ACOT2 or BAAT or ACOT4 or ACOT1 or ACOT6. Closed in the default model.
- H2O + tridecanoyl-CoA => CoA + H+ + tridecylic acid in the cytosol. MAR00193 (EC 3.1.2.2), encoded by ACOT7 or ACOT2 or BAAT or ACOT4 or ACOT1 or ACOT6. Closed in the default model.
- H2O + myristoyl-CoA => CoA + H+ + myristic acid in the cytosol. MAR00197 (EC 3.1.2.2), encoded by ACOT7 or ACOT2 or BAAT or ACOT4 or ACOT1 or ACOT6. Closed in the default model.
- (9E)-tetradecenoyl-CoA + H2O => (9E)-tetradecenoic acid + CoA + H+ in the cytosol. MAR00201 (EC 3.1.2.2), encoded by ACOT7 or ACOT2 or BAAT or ACOT4 or ACOT1 or ACOT6. Closed in the default model.
- (7Z)-tetradecenoyl-CoA + H2O => (7Z)-tetradecenoic acid + CoA + H+ in the cytosol. MAR00206 (EC 3.1.2.2), encoded by ACOT7 or ACOT2 or BAAT or ACOT4 or ACOT1 or ACOT6. Closed in the default model.
- 5-tetradecenoyl-CoA + H2O => CoA + H+ + physeteric acid in the cytosol. MAR00210 (EC 3.1.2.2), encoded by ACOT7 or ACOT2 or BAAT or ACOT4 or ACOT1 or ACOT6. Closed in the default model.
- H2O + pentadecanoyl-CoA => CoA + H+ + pentadecylic acid in the cytosol. MAR00214 (EC 3.1.2.2), encoded by ACOT7 or ACOT2 or BAAT or ACOT4 or ACOT1 or ACOT6. Closed in the default model.
- H2O + palmitoyl-CoA => CoA + H+ + palmitate in the cytosol. MAR00223 (EC 3.1.2.2), encoded by ACOT7 or ACOT2 or BAAT or ACOT4 or ACOT1 or ACOT6. Closed in the default model.
- H2O + palmitoleoyl-CoA => CoA + H+ + palmitolate in the cytosol. MAR00230 (EC 3.1.2.2), encoded by ACOT7 or ACOT2 or BAAT or ACOT4 or ACOT1 or ACOT6. Closed in the default model.
- 7-hexadecenoyl-CoA + H2O => 7-palmitoleic acid + CoA + H+ in the cytosol. MAR00234 (EC 3.1.2.2), encoded by ACOT7 or ACOT2 or BAAT or ACOT4 or ACOT1 or ACOT6. Closed in the default model.
- H2O + heptadecanoyl-CoA => CoA + H+ + margaric acid in the cytosol. MAR00238 (EC 3.1.2.2), encoded by ACOT7 or ACOT2 or BAAT or ACOT4 or ACOT1 or ACOT6. Closed in the default model.
- (10Z)-heptadecenoyl-CoA + H2O => (10Z)-heptadecenoic acid + CoA + H+ in the cytosol. MAR00242 (EC 3.1.2.2), encoded by ACOT7 or ACOT2 or BAAT or ACOT4 or ACOT1 or ACOT6. Closed in the default model.
- 9-heptadecenoyl-CoA + H2O => 9-heptadecylenic acid + CoA + H+ in the cytosol. MAR00246 (EC 3.1.2.2), encoded by ACOT7 or ACOT2 or BAAT or ACOT4 or ACOT1 or ACOT6. Closed in the default model.
- H2O + stearoyl-CoA => CoA + H+ + stearate in the cytosol. MAR00250 (EC 3.1.2.2), encoded by ACOT7 or ACOT2 or BAAT or ACOT4 or ACOT1 or ACOT6. PMID 10092594, 9153233, 16103133, 16940157, 16103133, 16940157, 10578051, 16103133, 16940157, 16103133, 16940157, 16103133, 16940157, 16940157. Closed in the default model.
- (13Z)-octadecenoyl-CoA + H2O => (13Z)-octadecenoic acid + CoA + H+ in the cytosol. MAR00256 (EC 3.1.2.2), encoded by ACOT7 or ACOT2 or BAAT or ACOT4 or ACOT1 or ACOT6. Closed in the default model.
- cis-vaccenoyl-CoA + H2O => cis-vaccenic acid + CoA + H+ in the cytosol. MAR00260 (EC 3.1.2.2), encoded by ACOT7 or ACOT2 or BAAT or ACOT4 or ACOT1 or ACOT6. Closed in the default model.
- H2O + oleoyl-CoA => CoA + H+ + oleate in the cytosol. MAR00264 (EC 3.1.2.2), encoded by ACOT7 or ACOT2 or BAAT or ACOT4 or ACOT1 or ACOT6. Closed in the default model.
- (9E)-octadecenoyl-CoA + H2O => CoA + elaidate + H+ in the cytosol. MAR00268 (EC 3.1.2.2), encoded by ACOT7 or ACOT2 or BAAT or ACOT4 or ACOT1 or ACOT6. Closed in the default model.
- (7Z)-octadecenoyl-CoA + H2O => (7Z)-octadecenoic acid + CoA + H+ in the cytosol. MAR00272 (EC 3.1.2.2), encoded by ACOT7 or ACOT2 or BAAT or ACOT4 or ACOT1 or ACOT6. Closed in the default model.
- (6Z,9Z)-octadecadienoyl-CoA + H2O => (6Z,9Z)-octadecadienoic acid + CoA + H+ in the cytosol. MAR00276 (EC 3.1.2.2), encoded by ACOT7 or ACOT2 or BAAT or ACOT4 or ACOT1 or ACOT6. Closed in the default model.
- H2O + nonadecanoyl-CoA => CoA + H+ + nonadecylic acid in the cytosol. MAR00280 (EC 3.1.2.2), encoded by ACOT7 or ACOT2 or BAAT or ACOT4 or ACOT1 or ACOT6. Closed in the default model.
- eicosanoyl-CoA + H2O => CoA + eicosanoate + H+ in the cytosol. MAR00284 (EC 3.1.2.2), encoded by ACOT7 or ACOT2 or BAAT or ACOT4 or ACOT1 or ACOT6. PMID 10092594, 9153233, 16103133, 16940157, 16103133, 16940157, 10578051, 16103133, 16940157, 16103133, 16940157, 16103133, 16940157, 16940157. Closed in the default model.
- (13Z)-eicosenoyl-CoA + H2O => (13Z)-eicosenoic acid + CoA + H+ in the cytosol. MAR00290 (EC 3.1.2.2), encoded by ACOT7 or ACOT2 or BAAT or ACOT4 or ACOT1 or ACOT6. Closed in the default model.
- (11Z)-eicosenoyl-CoA + H2O => cis-gondoic acid + CoA + H+ in the cytosol. MAR00294 (EC 3.1.2.2), encoded by ACOT7 or ACOT2 or BAAT or ACOT4 or ACOT1 or ACOT6. Closed in the default model.
- 9-eicosenoyl-CoA + H2O => 9-eicosenoic acid + CoA + H+ in the cytosol. MAR00298 (EC 3.1.2.2), encoded by ACOT7 or ACOT2 or BAAT or ACOT4 or ACOT1 or ACOT6. Closed in the default model.
- (8Z,11Z)-eicosadienoyl-CoA + H2O => 8,11-eicosadienoic acid + CoA + H+ in the cytosol. MAR00302 (EC 3.1.2.2), encoded by ACOT7 or ACOT2 or BAAT or ACOT4 or ACOT1 or ACOT6. Closed in the default model.
- (5Z,8Z,11Z)-eicosatrienoyl-CoA + H2O => CoA + H+ + mead acid in the cytosol. MAR00306 (EC 3.1.2.2), encoded by ACOT7 or ACOT2 or BAAT or ACOT4 or ACOT1 or ACOT6. Closed in the default model.
- H2O + heneicosanoyl-CoA => CoA + H+ + henicosanoic acid in the cytosol. MAR00310 (EC 3.1.2.2), encoded by ACOT7 or ACOT2 or BAAT or ACOT4 or ACOT1 or ACOT6. Closed in the default model.
- docosanoyl-CoA + H2O => behenic acid + CoA + H+ in the cytosol. MAR00314 (EC 3.1.2.2), encoded by ACOT7 or ACOT2 or BAAT or ACOT4 or ACOT1 or ACOT6. PMID 10092594, 9153233, 16103133, 16940157, 16103133, 16940157, 10578051, 16103133, 16940157, 16103133, 16940157, 16103133, 16940157, 16940157. Closed in the default model.
- (13Z)-docosenoyl-CoA + H2O => cis-erucic acid + CoA + H+ in the cytosol. MAR00320 (EC 3.1.2.2), encoded by ACOT7 or ACOT2 or BAAT or ACOT4 or ACOT1 or ACOT6. Closed in the default model.
- (11Z)-docosenoyl-CoA + H2O => cis-cetoleic acid + CoA + H+ in the cytosol. MAR00324 (EC 3.1.2.2), encoded by ACOT7 or ACOT2 or BAAT or ACOT4 or ACOT1 or ACOT6. Closed in the default model.
- H2O + tricosanoyl-CoA => CoA + H+ + tricosanoic acid in the cytosol. MAR00328 (EC 3.1.2.2), encoded by ACOT7 or ACOT2 or BAAT or ACOT4 or ACOT1 or ACOT6. Closed in the default model.
- H2O + tetracosanoyl-CoA => CoA + H+ + lignocerate in the cytosol. MAR00332 (EC 3.1.2.2), encoded by ACOT7 or ACOT2 or BAAT or ACOT4 or ACOT1 or ACOT6. PMID 10092594, 9153233, 16103133, 16940157, 16103133, 16940157, 10578051, 16103133, 16940157, 16103133, 16940157, 16103133, 16940157, 16940157. Closed in the default model.
- (15Z)-tetracosenoyl-CoA + H2O => CoA + H+ + nervonic acid in the cytosol. MAR00338 (EC 3.1.2.2), encoded by ACOT7 or ACOT2 or BAAT or ACOT4 or ACOT1 or ACOT6. Closed in the default model.
- H2O + hexacosanoyl-CoA => cerotic acid + CoA + H+ in the cytosol. MAR00342 (EC 3.1.2.2), encoded by ACOT7 or ACOT2 or BAAT or ACOT4 or ACOT1 or ACOT6. Closed in the default model.
- H2O + hexacosenoyl-CoA => CoA + H+ + ximenic acid in the cytosol. MAR00346 (EC 3.1.2.2), encoded by ACOT7 or ACOT2 or BAAT or ACOT4 or ACOT1 or ACOT6. Closed in the default model.
- H2O + linolenoyl-CoA => CoA + H+ + linolenate in the cytosol. MAR00350 (EC 3.1.2.2), encoded by ACOT7 or ACOT2 or BAAT or ACOT4 or ACOT1 or ACOT6. Closed in the default model.
- (6Z,9Z,12Z,15Z)-octadecatetraenoyl-CoA + H2O => CoA + H+ + stearidonic acid in the cytosol. MAR00354 (EC 3.1.2.2), encoded by ACOT7 or ACOT2 or BAAT or ACOT4 or ACOT1 or ACOT6. Closed in the default model.
- (8Z,11Z,14Z,17Z)-eicosatetraenoyl-CoA + H2O => CoA + H+ + omega-3-arachidonic acid in the cytosol. MAR00358 (EC 3.1.2.2), encoded by ACOT7 or ACOT2 or BAAT or ACOT4 or ACOT1 or ACOT6. Closed in the default model.
- (5Z,8Z,11Z,14Z,17Z)-eicosapentaenoyl-CoA + H2O => CoA + EPA + H+ in the cytosol. MAR00362 (EC 3.1.2.2), encoded by ACOT7 or ACOT2 or BAAT or ACOT4 or ACOT1 or ACOT6. Closed in the default model.
- (7Z,10Z,13Z,16Z,19Z)-docosapentaenoyl-CoA + H2O => CoA + DPA + H+ in the cytosol. MAR00366 (EC 3.1.2.2), encoded by ACOT7 or ACOT2 or BAAT or ACOT4 or ACOT1 or ACOT6. Closed in the default model.
- (9Z,12Z,15Z,18Z,21Z)-tetracosapentaenoyl-CoA + H2O => (9Z,12Z,15Z,18Z,21Z)-TPA + CoA + H+ in the cytosol. MAR00370 (EC 3.1.2.2), encoded by ACOT7 or ACOT2 or BAAT or ACOT4 or ACOT1 or ACOT6. Closed in the default model.
- (6Z,9Z,12Z,15Z,18Z,21Z)-tetracosahexaenoyl-CoA + H2O => (6Z,9Z,12Z,15Z,18Z,21Z)-THA + CoA + H+ in the cytosol. MAR00374 (EC 3.1.2.2), encoded by ACOT7 or ACOT2 or BAAT or ACOT4 or ACOT1 or ACOT6. Closed in the default model.
- (4Z,7Z,10Z,13Z,16Z,19Z)-docosahexaenoyl-CoA + H2O => CoA + DHA + H+ in the cytosol. MAR00378 (EC 3.1.2.2), encoded by ACOT7 or ACOT2 or BAAT or ACOT4 or ACOT1 or ACOT6. Closed in the default model.
- (11Z,14Z,17Z)-eicosatrienoyl-CoA + H2O => (11Z,14Z,17Z)-eicosatrienoic acid + CoA + H+ in the cytosol. MAR00382 (EC 3.1.2.2), encoded by ACOT7 or ACOT2 or BAAT or ACOT4 or ACOT1 or ACOT6. Closed in the default model.
- 13,16,19-docosatrienoyl-CoA + H2O => 13,16,19-docosatrienoic acid + CoA + H+ in the cytosol. MAR00386 (EC 3.1.2.2), encoded by ACOT7 or ACOT2 or BAAT or ACOT4 or ACOT1 or ACOT6. Closed in the default model.
- 10,13,16,19-docosatetraenoyl-CoA + H2O => 10,13,16,19-docosatetraenoic acid + CoA + H+ in the cytosol. MAR00390 (EC 3.1.2.2), encoded by ACOT7 or ACOT2 or BAAT or ACOT4 or ACOT1 or ACOT6. Closed in the default model.
- 12,15,18,21-tetracosatetraenoyl-CoA + H2O => 12,15,18,21-tetracosatetraenoic acid + CoA + H+ in the cytosol. MAR00394 (EC 3.1.2.2), encoded by ACOT7 or ACOT2 or BAAT or ACOT4 or ACOT1 or ACOT6. Closed in the default model.
- H2O + linoleoyl-CoA => CoA + H+ + linoleate in the cytosol. MAR00398 (EC 3.1.2.2), encoded by ACOT7 or ACOT2 or BAAT or ACOT4 or ACOT1 or ACOT6. Closed in the default model.
- gamma-linolenoyl-CoA + H2O => CoA + gamma-linolenate + H+ in the cytosol. MAR00402 (EC 3.1.2.2), encoded by ACOT7 or ACOT2 or BAAT or ACOT4 or ACOT1 or ACOT6. Closed in the default model.
- dihomo-gamma-linolenoyl-CoA + H2O => CoA + dihomo-gamma-linolenate + H+ in the cytosol. MAR00406 (EC 3.1.2.2), encoded by ACOT7 or ACOT2 or BAAT or ACOT4 or ACOT1 or ACOT6. Closed in the default model.
- arachidonyl-CoA + H2O => arachidonate + CoA + H+ in the cytosol. MAR00410 (EC 3.1.2.2), encoded by ACOT7 or ACOT2 or BAAT or ACOT4 or ACOT1 or ACOT6. Closed in the default model.
- (7Z,10Z,13Z,16Z)-docosatetraenoyl-CoA + H2O => adrenic acid + CoA + H+ in the cytosol. MAR00414 (EC 3.1.2.2), encoded by ACOT7 or ACOT2 or BAAT or ACOT4 or ACOT1 or ACOT6. Closed in the default model.
- (9Z,12Z,15Z,18Z)-tetracosatetraenoyl-CoA + H2O => (9Z,12Z,15Z,18Z)-TTA + CoA + H+ in the cytosol. MAR00418 (EC 3.1.2.2), encoded by ACOT7 or ACOT2 or BAAT or ACOT4 or ACOT1 or ACOT6. Closed in the default model.
- (6Z,9Z,12Z,15Z,18Z)-tetracosapentaenoyl-CoA + H2O => (6Z,9Z,12Z,15Z,18Z)-TPA + CoA + H+ in the cytosol. MAR00422 (EC 3.1.2.2), encoded by ACOT7 or ACOT2 or BAAT or ACOT4 or ACOT1 or ACOT6. Closed in the default model.
- (4Z,7Z,10Z,13Z,16Z)-docosapentaenoyl-CoA + H2O => (4Z,7Z,10Z,13Z,16Z)-DPA + CoA + H+ in the cytosol. MAR00426 (EC 3.1.2.2), encoded by ACOT7 or ACOT2 or BAAT or ACOT4 or ACOT1 or ACOT6. Closed in the default model.
- (11Z,14Z)-eicosadienoyl-CoA + H2O => (11Z,14Z)-eicosadienoic acid + CoA + H+ in the cytosol. MAR00430 (EC 3.1.2.2), encoded by ACOT7 or ACOT2 or BAAT or ACOT4 or ACOT1 or ACOT6. Closed in the default model.
- (13Z,16Z)-docosadienoyl-CoA + H2O => (13Z,16Z)-docosadienoic acid + CoA + H+ in the cytosol. MAR00434 (EC 3.1.2.2), encoded by ACOT7 or ACOT2 or BAAT or ACOT4 or ACOT1 or ACOT6. Closed in the default model.
- 10,13,16-docosatrienoyl-CoA + H2O => 10,13,16-docosatriynoic acid + CoA + H+ in the cytosol. MAR00438 (EC 3.1.2.2), encoded by ACOT7 or ACOT2 or BAAT or ACOT4 or ACOT1 or ACOT6. Closed in the default model.
- acetyl-CoA + H2O => acetate + CoA + H+ in the peroxisome. MAR03475 (EC 3.1.2.27), encoded by ACOT8. PMID 10092594, 16756494. Closed in the default model.
- formyl-CoA + H2O => CoA + formate + H+ in the cytosol. MAR03477, no gene assigned. PMID 9166898.

Genes: ACOT7, ACOT2, ACOT9, BAAT, ACOT4, ACOT1, ACOT6, ACOT8